230658.4 (emmamglass/ProbioticsAndWomensHealth): Pentose phosphate pathway
Organism: Paraeggerthella hongkongensis
13 reactions and 13 genes.
The model file names no subsystems; reactions are grouped by the subsystem or pathway that their identifiers have in BiGG, VMH, KEGG or MetaCyc, so a group may be only a fragment of its pathway.
Gene identifiers with a prefix, such as cbac:JI75_08715, appear to be sequence matches in KEGG and can belong to other species.

reaction | equation | compartment | EC | gene rule | PMID
glyceraldehyde ferredoxin oxidoreductase | H2O + D-Glyceraldehyde + Oxidizedferredoxin <=> 3 H+ + Glycerate + Reducedferredoxin | cytosol | 1.2.7.5 | cbac:JI75_08715 | -
ATP:(R)-glycerate 2-phosphotransferase | ATP + Glycerate <=> 2-Phospho-D-glycerate + ADP + H+ | cytosol | 2.7.1.-, 2.7.1.165, 2.7.1.31 | caer:CSV91_07250 | -
Ribokinase | D-Ribose + ATP <=> ADP + H+ + ribose-5-phosphate | cytosol | 2.7.1.15 | psea:WY02_22125 | -
5-phosphoribose pyrophosphorylase | ATP + ribose-5-phosphate <=> AMP + H+ + PRPP | cytosol | 2.7.6.1 | gpa:GPA_16510 | -
5-phosphoribose isomerase | ribose-5-phosphate <=> D-Ribulose5-phosphate | cytosol | 5.3.1.6 | ele:Elen_1034 | -
Erythrose-4-Phosphate Epimerase | D-Ribulose5-phosphate <=> D-Xylulose5-phosphate | cytosol | 5.1.3.1 | ele:Elen_1346 | -
Transketolase | D-Xylulose5-phosphate + alpha-D-Ribose 5-phosphate <=> Glyceraldehyde3-phosphate + Sedoheptulose7-phosphate | cytosol | 2.2.1.1 | ele:Elen_1997 or ele:Elen_1998 | -
D-Fructose 6-phosphate:D-glyceraldehyde-3-phosphate glycolaldehyde transferase | D-Xylulose5-phosphate + D-Erythrose4-phosphate <=> Glyceraldehyde3-phosphate + 6-O-phosphonato-beta-D-fructofuranose | cytosol | 2.2.1.1 | ele:Elen_1997 or ele:Elen_1998 | -
Transaldolase | Glyceraldehyde3-phosphate + Sedoheptulose7-phosphate <=> D-fructose-6-phosphate + D-Erythrose4-phosphate | cytosol | 2.2.1.2 | cbac:JI75_01630 | -
2-Deoxy-D-Ribose-5-Phosphate Acetaldehyde-Lyase (D-Glyceraldehyde-3-Phosphate-Forming) | deoxyribose-5-phosphate <=> Acetaldehyde + Glyceraldehyde3-phosphate | cytosol | 4.1.2.4 | tid:Thein_0176 | -
Phosphogluconate Dehydrogenase (Decarboxylating) | 6-Phospho-D-gluconate + NADP <=> NADPH + CO2 + D-Ribulose5-phosphate | cytosol | 1.1.1.351, 1.1.1.44 | snu:SPNA45_01674 | -
Deoxyribokinase | deoxyribose-5-phosphate + ADP + H+ <=> Thyminose + ATP | cytosol | 2.7.1.15 | psea:WY02_22125 | -
Phosphoglucomutase | Ribose 1-phosphate <=> alpha-D-Ribose 5-phosphate | cytosol | 5.4.2.2, 5.4.2.7 | glo:Glov_1605 or salx:SALLE_v1c03860 | -

Genes: ele:Elen_1997, ele:Elen_1998, cbac:JI75_08715, ele:Elen_1346, psea:WY02_22125, caer:CSV91_07250, glo:Glov_1605, salx:SALLE_v1c03860, gpa:GPA_16510, cbac:JI75_01630, tid:Thein_0176, ele:Elen_1034, snu:SPNA45_01674